Cysteine and methionine metabolism in Comamonas terrae
Subsystem of 673548.0 (lanl/friendlyNets), a genome-scale metabolic model of Comamonas terrae. It holds 19 reactions and 22 genes.
The model file names no subsystems; reactions are grouped by the subsystem or pathway that their identifiers have in BiGG, VMH, KEGG or MetaCyc, so a group may be only a fragment of its pathway.

reaction | equation | compartment | EC | gene rule | PMID
acetyl-CoA:L-serine O-acetyltransferase | Acetyl-CoA + L-Serine => CoA + O-Acetyl-L-serine | cytosol | 2.3.1.30 | cysE [WP_066476415.1] | -
O3-acetyl-L-serine:hydrogen-sulfide 2-amino-2-carboxyethyltransferase | H2S + O-Acetyl-L-serine => Acetate + L-Cysteine | cytosol | 2.5.1.47, 2.5.1.65 | cysM [WP_066476619.1] or cysK [WP_066482859.1] | -
O3-Acetyl-L-serine acetate-lyase (adding hydrogen sulfide) | H2S2O3 + O-Acetyl-L-serine <=> S-sulfocysteine + Acetate + H+ | cytosol | 2.5.1.47, 2.5.1.48 | cysM [WP_066476619.1] | -
L-Cysteine:2-oxoglutarate aminotransferase | 2-Oxoglutarate + L-Cysteine <=> Mercaptopyruvate + L-Glutamate | cytosol | 2.6.1.1, 2.6.1.3 | Cte04_RS01720 [WP_066470716.1] or Cte04_RS17635 [WP_066481441.1] or Cte04_RS00590 [WP_066470060.1] or WP_066477996.1 | -
O-Succinyl-L-homoserine succinate-lyase (adding cysteine) | L-Cysteine + O-Succinyl-L-homoserine <=> (2R)-2-azaniumyl-4-{[(2R)-2-azaniumyl-2-carboxylatoethyl]sulfanyl}butanoate + Succinate + H+ | cytosol | 2.5.1.48, 4.2.99.9 | Cte04_RS16245 [WP_066480575.1] or Cte04_RS02860 [WP_066471373.1] or Cte04_RS11785 [WP_066477341.1] or Cte04_RS20520 [WP_066483580.1] | -
RXN-721 | L-Cysteine + O-Acetyl-L-homoserine => Acetate + H+ + (2R)-2-azaniumyl-4-{[(2R)-2-azaniumyl-2-carboxylatoethyl]sulfanyl}butanoate | cytosol | - | - | -
O4-succinyl-L-homoserine:hydrogen sulfide S-(3-amino-3-carboxypropyl)transferase | O-Succinyl-L-homoserine + H2S => Homocysteine + Succinate | cytosol | 2.5.1.-, 2.5.1.48 | Cte04_RS16245 [WP_066480575.1] or Cte04_RS02860 [WP_066471373.1] or Cte04_RS11785 [WP_066477341.1] or Cte04_RS20520 [WP_066483580.1] | -
5-Methyltetrahydropteroyltri-L-glutamate:L-homocysteine S-methyltransferase | Homocysteine + 5-Methyltetrahydropteroyltri-L-glutamate <=> L-Methionine + Tetrahydropteroyltri-L-glutamate | cytosol | 2.1.1.14 | metE [WP_066476258.1] | -
ATP:L-methionine S-adenosyltransferase | H2O + ATP + L-Methionine => Phosphate + PPi + S-Adenosyl-L-methionine + H+ | cytosol | 2.5.1.6 | metK [WP_066473669.1] | -
S-adenosyl-L-methionine carboxy-lyase [(5-deoxy-5-adenosyl)(3-aminopropyl)methylsulfonium-forming] | S-Adenosyl-L-methionine + H+ => CO2 + S-Adenosylmethioninamine | cytosol | 4.1.1.50 | speE [WP_066475573.1] | -
S-Adenosylmethioninamine:putrescine 3-aminopropyltransferase | S-Adenosylmethioninamine + Putrescine => H+ + 5-Methylthioadenosine + Spermidine | cytosol | 2.5.1.16 | speE [WP_066475573.1] or Cte04_RS16135 [WP_157082065.1] or Cte04_RS05095 [WP_066473094.1] | -
Methylthioadenosine methylthioribohydrolase | 5-Methylthioadenosine + H2O <=> Adenine + 5-Methylthio-D-ribose | cytosol | 3.2.2.16, 3.2.2.9 | Cte04_RS16990 [WP_066480950.1] and Cte04_RS16990 [WP_066480950.1] | -
S-Adenosyl-L-homocysteine homocysteinylribohydrolase | H2O + S-Adenosyl-homocysteine <=> S-Ribosylhomocysteine + Adenine | cytosol | 3.2.2.9 | Cte04_RS16990 [WP_066480950.1] | -
L-methionine:oxidized-thioredoxin S-oxidoreductase | H2O + L-Methionine + trdox <=> L-Methionine S-oxide + trdrd | cytosol | 1.8.4.13, 1.8.4.14 | msrA [WP_066478765.1] | -
O-acetyl-L-homoserine acetate-lyase (L-homocysteine forming) | O-Acetyl-L-homoserine + H2S2O3 + trdrd => Acetate + H+ + Sulfite + Homocysteine + trdox | cytosol | - | Cte04_RS16245 [WP_066480575.1] or Cte04_RS02860 [WP_066471373.1] or Cte04_RS11785 [WP_066477341.1] or Cte04_RS20520 [WP_066483580.1] | -
5-Methyltetrahydrofolate:L-homocysteine S-methyltransferase | Homocysteine + 5-Methyltetrahydrofolate <=> L-Methionine + Tetrahydrofolate | cytosol | 2.1.1.13 | Cte04_RS07995 [WP_066475068.1] or metH [WP_083526555.1] | -
S-Adenosyl-L-homocysteine hydrolase | H2O + S-Adenosyl-homocysteine <=> Homocysteine + Adenosine | cytosol | 3.3.1.1 | ahcY [WP_066479599.1] | -
Acetyl-CoA:L-homoserine O-acetyltransferase | Acetyl-CoA + L-Homoserine => CoA + O-Acetyl-L-homoserine | cytosol | 2.3.1.31 | metX [WP_066475363.1] | -
O-acetyl-L-homoserine:hydrogen sulfide S-(3-amino-3-carboxypropyl)transferase | H2S + O-Acetyl-L-homoserine => Acetate + Homocysteine | cytosol | 2.5.1.49, 4.2.99.10 | Cte04_RS16245 [WP_066480575.1] or Cte04_RS02860 [WP_066471373.1] or Cte04_RS11785 [WP_066477341.1] or Cte04_RS20520 [WP_066483580.1] | -